A KEGG organism pathway
Organism: Sphingobium sp. RSMS (Prokaryotes > Bacteria > Alphaproteobacteria > Sphingobium)
The steps and any description are KEGG's general ones. This genome's genes are matched to them by orthology.
Only part of this genome's gene assignments is listed here.

## Reactions
O-Phospho-4-hydroxy-L-threonine => 2-Amino-3-oxo-4-phosphonooxybutyrate. O-Phospho-4-hydroxy-L-threonine + NAD+ <=> 2-Amino-3-oxo-4-phosphonooxybutyrate + NADH + H+ (R05681, EC 1.1.1.262). Catalysed by 4-hydroxythreonine-4-phosphate dehydrogenase: pdxA (EGM87_00935).
2-Amino-3-oxo-4-phosphonooxybutyrate => 3-Amino-2-oxopropyl phosphate. 2-Amino-3-oxo-4-phosphonooxybutyrate <=> 3-Amino-2-oxopropyl phosphate + CO2 (R07406, EC 1.1.1.262). Catalysed by 4-hydroxythreonine-4-phosphate dehydrogenase: pdxA.
Pyridoxine phosphate => Pyridoxal phosphate. Pyridoxine phosphate + Oxygen <=> Hydrogen peroxide + Pyridoxal phosphate (R00278, EC 1.4.3.5). Catalysed by pyridoxamine 5'-phosphate oxidase: pdxH (EGM87_15620).
O-Phospho-4-hydroxy-L-threonine => 4-Hydroxy-L-threonine. O-Phospho-4-hydroxy-L-threonine + H2O <=> 4-Hydroxy-L-threonine + Orthophosphate (R05086, EC 4.2.3.1). Catalysed by threonine synthase: thrC (EGM87_16900).
Pyridoxine <=> Pyridoxal. Pyridoxine + Oxygen <=> Pyridoxal + Hydrogen peroxide (R01711, EC 1.4.3.5). Catalysed by pyridoxamine 5'-phosphate oxidase: pdxH.
Pyridoxamine phosphate => Pyridoxal phosphate. Pyridoxamine phosphate + H2O + Oxygen <=> Pyridoxal phosphate + Ammonia + Hydrogen peroxide (R00277, EC 1.4.3.5). Catalysed by pyridoxamine 5'-phosphate oxidase: pdxH.
Pyridoxamine <=> Pyridoxal. Pyridoxamine + H2O + Oxygen <=> Pyridoxal + Ammonia + Hydrogen peroxide (R01710, EC 1.4.3.5). Catalysed by pyridoxamine 5'-phosphate oxidase: pdxH.

The pathway described above: Vitamin B6 metabolism - Sphingobium sp. RSMS
KEGG pathway sprs00750
Class: Metabolism > Metabolism of cofactors and vitamins
